Toluene degradation in Thermodesulfovibrio yellowstonii (strain ATCC 51303 / DSM 11347 / YP87)
Subsystem of Path2Models BMID000000141137, a genome-scale metabolic model of Thermodesulfovibrio yellowstonii (strain ATCC 51303 / DSM 11347 / YP87). It holds 1 reaction and 1 gene.
The model assigns no subsystems; reactions are grouped by the KEGG pathway of their KEGG reaction, so a group may be only a fragment of its pathway. Arrows are two-way because the pipeline did not curate directions.

1. Toluene,NADPH:oxogen oxidoreductase (3-hydroxylating), EC 1.14.13.-
   H2O + 3-phenylphenol + NADP(+) <=> H(+) + dioxygen + NADPH + toluene  (intracellular)
   Genes: tolQ